One subsystem of AGORA2 Clostridium bolteae 90A9, a genome-scale metabolic model of Clostridium bolteae 90A9, version 2.01: 173 reactions and 341 genes (part 1 of 2).

1. 3-Hydroxyphenylacetate transport in via proton symport reversible
   3-Hydroxyphenylacetate [extracellular space] + H+ [extracellular space] ⇌ 3-Hydroxyphenylacetate [cytosol] + H+ [cytosol]

2. (3,4-dihydroxyphenyl)acetate transport in via proton symport reversible
   (3,4-dihydroxyphenyl)acetate [extracellular space] + H+ [extracellular space] ⇌ (3,4-dihydroxyphenyl)acetate [cytosol] + H+ [cytosol]

3. 4-aminobenzoic acid transport via proton symport
   4-Aminobenzoate [extracellular space] + H+ [extracellular space] → 4-Aminobenzoate [cytosol] + H+ [cytosol]

4. Acetaldehyde Reversible Transport
   Acetaldehyde [extracellular space] ⇌ Acetaldehyde [cytosol]
   MetaNetX MNXR95212

5. N-Acetyl-D-glucosamine transport via PEP:Pyr PTS, EC 2.7.1.69
   N-acetyl-D-glucosamine [extracellular space] + Phosphoenolpyruvate [cytosol] → N-acetyl-D-glucosamine 6-phosphate(2-) [cytosol] + Pyruvate [cytosol]
   Genes: nagE [HMPREF1085_RS07730] and unknown gene and (ptsP [HMPREF1085_RS07755] or ptsP [HMPREF1085_RS18955]) and nagE [HMPREF1085_RS07730]
   MetaNetX MNXR81468

6. acetate transporter
   Acetate [extracellular space] ⇌ Acetate [cytosol]

7. adenine transport in via proton symport
   Adenine [extracellular space] + H+ [extracellular space] → Adenine [cytosol] + H+ [cytosol]

8. Adenosylcobalamin transport via ABC system
   Adenosylcobalamin [extracellular space] + ATP [cytosol] + H2O [cytosol] → Adenosylcobalamin [cytosol] + ADP [cytosol] + H+ [cytosol] + phosphate [cytosol]
   Genes: (HMPREF1085_RS01385 or HMPREF1085_RS22225) and HMPREF1085_RS01395 and (HMPREF1085_RS22230 or HMPREF1085_RS01390)
   MetaNetX MNXR79875

9. L-alanyl-L-aspartate transport via ABC system
   L-alanyl-L-aspartate [extracellular space] + ATP [cytosol] + H2O [cytosol] → ADP [cytosol] + L-alanyl-L-aspartate [cytosol] + H+ [cytosol] + phosphate [cytosol]
   Genes: (HMPREF1085_RS23450 or HMPREF1085_RS25260 or HMPREF1085_RS28415 or HMPREF1085_RS03940 or HMPREF1085_RS23360 or HMPREF1085_RS19255 or HMPREF1085_RS25110 or HMPREF1085_RS22055 or HMPREF1085_RS02725 or HMPREF1085_RS22125 or HMPREF1085_RS02960 or HMPREF1085_RS13710 or HMPREF1085_RS13375) or (HMPREF1085_RS03930 or HMPREF1085_RS23370 or HMPREF1085_RS25100) or (HMPREF1085_RS25255 or HMPREF1085_RS25105 or HMPREF1085_RS02720 or HMPREF1085_RS23355 or HMPREF1085_RS22120 or HMPREF1085_RS03935 or HMPREF1085_RS28410 or HMPREF1085_RS02955 or HMPREF1085_RS22050 or HMPREF1085_RS13380 or HMPREF1085_RS23445 or HMPREF1085_RS13715 or HMPREF1085_RS19260) or (HMPREF1085_RS02730 or HMPREF1085_RS02965 or HMPREF1085_RS15900 or HMPREF1085_RS25240 or HMPREF1085_RS19280 or HMPREF1085_RS22130) or (HMPREF1085_RS13385 or HMPREF1085_RS22030 or HMPREF1085_RS08855 or HMPREF1085_RS25115 or HMPREF1085_RS23455 or HMPREF1085_RS03920 or HMPREF1085_RS23350 or HMPREF1085_RS28395 or HMPREF1085_RS13705)
   MetaNetX MNXR66728

10. L-alanyl-L-glutamine transport via ABC system
   L-alanyl-L-glutamine [extracellular space] + ATP [cytosol] + H2O [cytosol] → ADP [cytosol] + L-alanyl-L-glutamine [cytosol] + H+ [cytosol] + phosphate [cytosol]
   Genes: (HMPREF1085_RS13710 or HMPREF1085_RS02960 or HMPREF1085_RS13375 or HMPREF1085_RS22055 or HMPREF1085_RS25110 or HMPREF1085_RS22125 or HMPREF1085_RS02725 or HMPREF1085_RS03940 or HMPREF1085_RS28415 or HMPREF1085_RS19255 or HMPREF1085_RS23360 or HMPREF1085_RS23450 or HMPREF1085_RS25260) or (HMPREF1085_RS25100 or HMPREF1085_RS03930 or HMPREF1085_RS23370) or (HMPREF1085_RS28410 or HMPREF1085_RS02720 or HMPREF1085_RS23355 or HMPREF1085_RS22120 or HMPREF1085_RS03935 or HMPREF1085_RS25105 or HMPREF1085_RS25255 or HMPREF1085_RS19260 or HMPREF1085_RS13715 or HMPREF1085_RS23445 or HMPREF1085_RS02955 or HMPREF1085_RS13380 or HMPREF1085_RS22050) or (HMPREF1085_RS02965 or HMPREF1085_RS15900 or HMPREF1085_RS02730 or HMPREF1085_RS25240 or HMPREF1085_RS22130 or HMPREF1085_RS19280) or (HMPREF1085_RS22030 or HMPREF1085_RS13385 or HMPREF1085_RS23455 or HMPREF1085_RS08855 or HMPREF1085_RS25115 or HMPREF1085_RS28395 or HMPREF1085_RS23350 or HMPREF1085_RS13705 or HMPREF1085_RS03920)
   MetaNetX MNXR66733

11. L-alanyl-L-glutamate transport via ABC system
   L-alanyl-L-glutamate [extracellular space] + ATP [cytosol] + H2O [cytosol] → ADP [cytosol] + L-alanyl-L-glutamate [cytosol] + H+ [cytosol] + phosphate [cytosol]
   Genes: (HMPREF1085_RS02960 or HMPREF1085_RS13710 or HMPREF1085_RS13375 or HMPREF1085_RS25110 or HMPREF1085_RS22055 or HMPREF1085_RS22125 or HMPREF1085_RS02725 or HMPREF1085_RS28415 or HMPREF1085_RS03940 or HMPREF1085_RS19255 or HMPREF1085_RS23360 or HMPREF1085_RS23450 or HMPREF1085_RS25260) or (HMPREF1085_RS03930 or HMPREF1085_RS23370 or HMPREF1085_RS25100) or (HMPREF1085_RS28410 or HMPREF1085_RS02720 or HMPREF1085_RS22120 or HMPREF1085_RS23355 or HMPREF1085_RS03935 or HMPREF1085_RS25105 or HMPREF1085_RS25255 or HMPREF1085_RS19260 or HMPREF1085_RS13715 or HMPREF1085_RS23445 or HMPREF1085_RS22050 or HMPREF1085_RS13380 or HMPREF1085_RS02955) or (HMPREF1085_RS19280 or HMPREF1085_RS22130 or HMPREF1085_RS02730 or HMPREF1085_RS15900 or HMPREF1085_RS02965 or HMPREF1085_RS25240) or (HMPREF1085_RS03920 or HMPREF1085_RS23350 or HMPREF1085_RS28395 or HMPREF1085_RS13705 or HMPREF1085_RS23455 or HMPREF1085_RS08855 or HMPREF1085_RS25115 or HMPREF1085_RS22030 or HMPREF1085_RS13385)
   MetaNetX MNXR27782

12. L-alanylglycine transport via ABC system
   L-alanylglycine [extracellular space] + ATP [cytosol] + H2O [cytosol] → ADP [cytosol] + L-alanylglycine [cytosol] + H+ [cytosol] + phosphate [cytosol]
   Genes: (HMPREF1085_RS23450 or HMPREF1085_RS25260 or HMPREF1085_RS03940 or HMPREF1085_RS28415 or HMPREF1085_RS23360 or HMPREF1085_RS19255 or HMPREF1085_RS25110 or HMPREF1085_RS22055 or HMPREF1085_RS22125 or HMPREF1085_RS02725 or HMPREF1085_RS02960 or HMPREF1085_RS13710 or HMPREF1085_RS13375) or (HMPREF1085_RS25100 or HMPREF1085_RS03930 or HMPREF1085_RS23370) or (HMPREF1085_RS23445 or HMPREF1085_RS22050 or HMPREF1085_RS13380 or HMPREF1085_RS02955 or HMPREF1085_RS19260 or HMPREF1085_RS13715 or HMPREF1085_RS25105 or HMPREF1085_RS25255 or HMPREF1085_RS28410 or HMPREF1085_RS22120 or HMPREF1085_RS23355 or HMPREF1085_RS03935 or HMPREF1085_RS02720) or (HMPREF1085_RS02730 or HMPREF1085_RS02965 or HMPREF1085_RS15900 or HMPREF1085_RS25240 or HMPREF1085_RS22130 or HMPREF1085_RS19280) or (HMPREF1085_RS03920 or HMPREF1085_RS23350 or HMPREF1085_RS28395 or HMPREF1085_RS13705 or HMPREF1085_RS25115 or HMPREF1085_RS08855 or HMPREF1085_RS23455 or HMPREF1085_RS13385 or HMPREF1085_RS22030)
   MetaNetX MNXR66734

13. L-alanyl-L-histidine transport via ABC system
   L-alanyl-L-histidine [extracellular space] + ATP [cytosol] + H2O [cytosol] → ADP [cytosol] + L-alanyl-L-histidine [cytosol] + H+ [cytosol] + phosphate [cytosol]
   Genes: (HMPREF1085_RS23450 or HMPREF1085_RS25260 or HMPREF1085_RS28415 or HMPREF1085_RS03940 or HMPREF1085_RS23360 or HMPREF1085_RS19255 or HMPREF1085_RS22055 or HMPREF1085_RS25110 or HMPREF1085_RS02725 or HMPREF1085_RS22125 or HMPREF1085_RS13710 or HMPREF1085_RS02960 or HMPREF1085_RS13375) or (HMPREF1085_RS23370 or HMPREF1085_RS03930 or HMPREF1085_RS25100) or (HMPREF1085_RS28410 or HMPREF1085_RS03935 or HMPREF1085_RS23355 or HMPREF1085_RS22120 or HMPREF1085_RS02720 or HMPREF1085_RS25105 or HMPREF1085_RS25255 or HMPREF1085_RS19260 or HMPREF1085_RS13715 or HMPREF1085_RS23445 or HMPREF1085_RS02955 or HMPREF1085_RS13380 or HMPREF1085_RS22050) or (HMPREF1085_RS25240 or HMPREF1085_RS02730 or HMPREF1085_RS02965 or HMPREF1085_RS15900 or HMPREF1085_RS22130 or HMPREF1085_RS19280) or (HMPREF1085_RS03920 or HMPREF1085_RS13705 or HMPREF1085_RS28395 or HMPREF1085_RS23350 or HMPREF1085_RS23455 or HMPREF1085_RS08855 or HMPREF1085_RS25115 or HMPREF1085_RS22030 or HMPREF1085_RS13385)
   MetaNetX MNXR66735

14. L-alanyl-L-leucine transport via ABC system
   L-alanyl-L-leucine [extracellular space] + ATP [cytosol] + H2O [cytosol] → ADP [cytosol] + L-alanyl-L-leucine [cytosol] + H+ [cytosol] + phosphate [cytosol]
   Genes: (HMPREF1085_RS25260 or HMPREF1085_RS23450 or HMPREF1085_RS19255 or HMPREF1085_RS23360 or HMPREF1085_RS03940 or HMPREF1085_RS28415 or HMPREF1085_RS02725 or HMPREF1085_RS22125 or HMPREF1085_RS25110 or HMPREF1085_RS22055 or HMPREF1085_RS13375 or HMPREF1085_RS13710 or HMPREF1085_RS02960) or (HMPREF1085_RS25100 or HMPREF1085_RS23370 or HMPREF1085_RS03930) or (HMPREF1085_RS28410 or HMPREF1085_RS02720 or HMPREF1085_RS23355 or HMPREF1085_RS22120 or HMPREF1085_RS03935 or HMPREF1085_RS25105 or HMPREF1085_RS25255 or HMPREF1085_RS19260 or HMPREF1085_RS13715 or HMPREF1085_RS23445 or HMPREF1085_RS02955 or HMPREF1085_RS22050 or HMPREF1085_RS13380) or (HMPREF1085_RS02965 or HMPREF1085_RS15900 or HMPREF1085_RS02730 or HMPREF1085_RS25240 or HMPREF1085_RS22130 or HMPREF1085_RS19280) or (HMPREF1085_RS23455 or HMPREF1085_RS08855 or HMPREF1085_RS25115 or HMPREF1085_RS22030 or HMPREF1085_RS13385 or HMPREF1085_RS13705 or HMPREF1085_RS28395 or HMPREF1085_RS23350 or HMPREF1085_RS03920)
   MetaNetX MNXR66736

15. L-alanyl-L-threonine transport via ABC system
   L-alanyl-L-threonine [extracellular space] + ATP [cytosol] + H2O [cytosol] → ADP [cytosol] + L-alanyl-L-threonine [cytosol] + H+ [cytosol] + phosphate [cytosol]
   Genes: (HMPREF1085_RS02725 or HMPREF1085_RS22125 or HMPREF1085_RS25110 or HMPREF1085_RS22055 or HMPREF1085_RS13375 or HMPREF1085_RS02960 or HMPREF1085_RS13710 or HMPREF1085_RS25260 or HMPREF1085_RS23450 or HMPREF1085_RS19255 or HMPREF1085_RS23360 or HMPREF1085_RS28415 or HMPREF1085_RS03940) or (HMPREF1085_RS23370 or HMPREF1085_RS03930 or HMPREF1085_RS25100) or (HMPREF1085_RS02955 or HMPREF1085_RS13380 or HMPREF1085_RS22050 or HMPREF1085_RS23445 or HMPREF1085_RS13715 or HMPREF1085_RS19260 or HMPREF1085_RS25255 or HMPREF1085_RS25105 or HMPREF1085_RS23355 or HMPREF1085_RS03935 or HMPREF1085_RS22120 or HMPREF1085_RS02720 or HMPREF1085_RS28410) or (HMPREF1085_RS02730 or HMPREF1085_RS02965 or HMPREF1085_RS15900 or HMPREF1085_RS25240 or HMPREF1085_RS19280 or HMPREF1085_RS22130) or (HMPREF1085_RS28395 or HMPREF1085_RS23350 or HMPREF1085_RS13705 or HMPREF1085_RS03920 or HMPREF1085_RS13385 or HMPREF1085_RS22030 or HMPREF1085_RS08855 or HMPREF1085_RS25115 or HMPREF1085_RS23455)
   MetaNetX MNXR79909

16. L-Alanine Reversible Transport via Proton Symport
   L-alanine [extracellular space] + H+ [extracellular space] ⇌ L-alanine [cytosol] + H+ [cytosol]
   MetaNetX MNXR95704

17. Allatoin transport in via proton symport
   Allantoin [extracellular space] + H+ [extracellular space] ⇌ Allantoin [cytosol] + H+ [cytosol]
   Genes: HMPREF1085_RS07870 or HMPREF1085_RS07860
   MetaNetX MNXR81660

18. arbutin transport via PEP:Pyr PTS
   Arbutin [extracellular space] + Phosphoenolpyruvate [cytosol] → Arbutin 6-phosphate [cytosol] + Pyruvate [cytosol]
   Genes: (HMPREF1085_RS07740 or HMPREF1085_RS01995) and (HMPREF1085_RS07740 or HMPREF1085_RS01995) and unknown gene and (ptsP [HMPREF1085_RS18955] or ptsP [HMPREF1085_RS07755]) and (HMPREF1085_RS01995 or HMPREF1085_RS07740)
   MetaNetX MNXR27756

19. L-arabinose transport via ABC system, EC 3.6.3.17
   L-arabinose [extracellular space] + ATP [cytosol] + H2O [cytosol] → ADP [cytosol] + L-arabinose [cytosol] + H+ [cytosol] + phosphate [cytosol]
   Genes: ((HMPREF1085_RS24680 or HMPREF1085_RS25660) and (HMPREF1085_RS24120 or HMPREF1085_RS00895 or HMPREF1085_RS24585 or HMPREF1085_RS25665 or HMPREF1085_RS24815) and unknown gene) or (HMPREF1085_RS22595 or HMPREF1085_RS02765) or (chvE [HMPREF1085_RS14905] or chvE [HMPREF1085_RS10710]) or (mmsA [HMPREF1085_RS14900] or mmsA [HMPREF1085_RS10705]) or unknown genes and HMPREF1085_RS15320) or (mmsB [HMPREF1085_RS14895] or mmsB [HMPREF1085_RS10700])
   MetaNetX MNXR774

20. arsenobetaine transport in via proton symport
   Arsenobetaine [extracellular space] + H+ [extracellular space] ⇌ Arsenobetaine [cytosol] + H+ [cytosol]
   Genes: HMPREF1085_RS18115 or HMPREF1085_RS23910
   MetaNetX MNXR79899

21. L-asparagine reversible transport via proton symport
   L-asparagine [extracellular space] + H+ [extracellular space] ⇌ L-asparagine [cytosol] + H+ [cytosol]
   MetaNetX MNXR849

22. L-aspartate reversible transport via proton symport
   L-aspartate [extracellular space] + H+ [extracellular space] ⇌ L-aspartate [cytosol] + H+ [cytosol]
   MetaNetX MNXR873

23. Transport of (R)-3-hydroxybutanoate [extraorganism-cytosol](passive)
   (R)-3-hydroxybutyrate [extracellular space] ⇌ (R)-3-hydroxybutyrate [cytosol]
   Genes: HMPREF1085_RS17860 or HMPREF1085_RS01340
   MetaNetX MNXR29431

24. Biotin transport via ABC system
   ATP [cytosol] + Biotin [extracellular space] + H2O [cytosol] → ADP [cytosol] + Biotin [cytosol] + H+ [cytosol] + phosphate [cytosol]
   Genes: HMPREF1085_RS08420 or HMPREF1085_RS21540
   MetaNetX MNXR27598

25. butanesulfonate transport via ABC system
   ATP [cytosol] + butanesulfonate [extracellular space] + H2O [cytosol] → ADP [cytosol] + butanesulfonate [cytosol] + H+ [cytosol] + phosphate [cytosol]
   Genes: (HMPREF1085_RS15915 or HMPREF1085_RS04670) and HMPREF1085_RS04680 and HMPREF1085_RS04675
   MetaNetX MNXR55116

26. Calcium transport via proton antiport, irreversible
   calcium(2+) [extracellular space] + H+ [cytosol] → calcium(2+) [cytosol] + H+ [extracellular space]
   MetaNetX MNXR1036

27. Cob(1)alamin transport via ABC system, EC 3.6.3.33
   ATP [cytosol] + Cob(I)alamin [extracellular space] + H2O [cytosol] → ADP [cytosol] + Cob(I)alamin [cytosol] + H+ [cytosol] + phosphate [cytosol]
   Genes: (HMPREF1085_RS01390 or HMPREF1085_RS22230) and unknown gene and HMPREF1085_RS01395 and (HMPREF1085_RS01385 or HMPREF1085_RS22225)
   MetaNetX MNXR81871

28. Cob(II)alamin transport via ABC system
   ATP [cytosol] + Cob(II)alamin [extracellular space] + H2O [cytosol] → ADP [cytosol] + Cob(II)alamin [cytosol] + H+ [cytosol] + phosphate [cytosol]
   Genes: HMPREF1085_RS01395 and (HMPREF1085_RS22225 or HMPREF1085_RS01385) and (HMPREF1085_RS01390 or HMPREF1085_RS22230)
   MetaNetX MNXR79901

29. cadmium transport out via ABC system, EC 3.6.3.3, 3.6.3.46
   ATP [cytosol] + Cadmium [cytosol] + H2O [cytosol] → ADP [cytosol] + Cadmium [extracellular space] + H+ [cytosol] + phosphate [cytosol]
   Genes: HMPREF1085_RS29185 or HMPREF1085_RS15460 or HMPREF1085_RS15180 or HMPREF1085_RS15475 or HMPREF1085_RS19535
   MetaNetX MNXR19981

30. cellobiose transport via PEPPyr PTS
   cellobiose [extracellular space] + Phosphoenolpyruvate [cytosol] → 6-Phospho-beta-D-glucosyl-(1,4)-D-glucose [cytosol] + Pyruvate [cytosol]
   Genes: ((HMPREF1085_RS05980 or HMPREF1085_RS13930 or HMPREF1085_RS05975 or HMPREF1085_RS13920) and (HMPREF1085_RS13940 or celB [HMPREF1085_RS05965] or HMPREF1085_RS05465)) or HMPREF1085_RS05970
   MetaNetX MNXR66727

31. L-cysteinylglycine transport via ABC system
   ATP [cytosol] + L-cysteinylglycine [extracellular space] + H2O [cytosol] → ADP [cytosol] + L-cysteinylglycine [cytosol] + H+ [cytosol] + phosphate [cytosol]
   Genes: (HMPREF1085_RS13375 or HMPREF1085_RS02960 or HMPREF1085_RS13710 or HMPREF1085_RS02725 or HMPREF1085_RS22125 or HMPREF1085_RS22055 or HMPREF1085_RS25110 or HMPREF1085_RS23360 or HMPREF1085_RS19255 or HMPREF1085_RS03940 or HMPREF1085_RS28415 or HMPREF1085_RS25260 or HMPREF1085_RS23450) or (HMPREF1085_RS23370 or HMPREF1085_RS03930 or HMPREF1085_RS25100) or (HMPREF1085_RS25255 or HMPREF1085_RS25105 or HMPREF1085_RS03935 or HMPREF1085_RS23355 or HMPREF1085_RS22120 or HMPREF1085_RS02720 or HMPREF1085_RS28410 or HMPREF1085_RS22050 or HMPREF1085_RS13380 or HMPREF1085_RS02955 or HMPREF1085_RS23445 or HMPREF1085_RS13715 or HMPREF1085_RS19260) or (HMPREF1085_RS25240 or HMPREF1085_RS02965 or HMPREF1085_RS15900 or HMPREF1085_RS02730 or HMPREF1085_RS19280 or HMPREF1085_RS22130) or (HMPREF1085_RS08855 or HMPREF1085_RS25115 or HMPREF1085_RS23455 or HMPREF1085_RS13385 or HMPREF1085_RS22030 or HMPREF1085_RS03920 or HMPREF1085_RS28395 or HMPREF1085_RS23350 or HMPREF1085_RS13705)
   MetaNetX MNXR1130

32. citrate transport in via proton symport
   Citrate [extracellular space] + H+ [extracellular space] → Citrate [cytosol] + H+ [cytosol]
   Genes: HMPREF1085_RS10485 [WP_002575373.1] or HMPREF1085_RS24415 [WP_002577561.1] or HMPREF1085_RS08530 [WP_002575029.1]

33. CO2 Transporter via Diffusion
   CO2 [extracellular space] ⇌ CO2 [cytosol]
   MetaNetX MNXR96810

34. cobalt transport in/out via permease (no H+)
   Co2+ [cytosol] ⇌ Co2+ [extracellular space]
   Genes: HMPREF1085_RS13540 or HMPREF1085_RS25455
   MetaNetX MNXR82021

35. chromate transport out via proton antiport
   chromate [cytosol] + H+ [extracellular space] ⇌ chromate [extracellular space] + H+ [cytosol]
   Genes: HMPREF1085_RS23770
   MetaNetX MNXR79905

36. cytosine transport in via proton symport
   cytosine [extracellular space] + H+ [extracellular space] → cytosine [cytosol] + H+ [cytosol]
   Genes: HMPREF1085_RS07870 or HMPREF1085_RS07860

37. L-cysteine reversible transport via proton symport
   L-cysteine [extracellular space] + H+ [extracellular space] ⇌ L-cysteine [cytosol] + H+ [cytosol]

38. 2-dehydro-3-deoxy-D-gluconate transport via proton symport, reversible
   2-Dehydro-3-deoxy-D-gluconate [extracellular space] + H+ [extracellular space] ⇌ 2-Dehydro-3-deoxy-D-gluconate [cytosol] + H+ [cytosol]
   Genes: HMPREF1085_RS25355 or HMPREF1085_RS25070
   MetaNetX MNXR1483

39. Dextrin uptake via ABC transporter
   ATP [cytosol] + Dextrin [extracellular space] + H2O [cytosol] → ADP [cytosol] + Dextrin [cytosol] + H+ [cytosol] + phosphate [cytosol]

40. Gemcitabine (2,2-difluorodeoxycytidine) Purine nucleoside ABC transporter
   ATP [cytosol] + Gemcitabine [extracellular space] + H2O [cytosol] → ADP [cytosol] + Gemcitabine [cytosol] + H+ [cytosol] + phosphate [cytosol]

41. 2,2-Difluorodeoxyuridine export
   2,2-Difluorodeoxyuridine [cytosol] → 2,2-Difluorodeoxyuridine [extracellular space]

42. Deoxyribose transport via ABC system
   ATP [cytosol] + 2-deoxy-D-ribose [extracellular space] + H2O [cytosol] → ADP [cytosol] + 2-deoxy-D-ribose [cytosol] + H+ [cytosol] + phosphate [cytosol]
   Genes: (HMPREF1085_RS22910 or HMPREF1085_RS28520 or HMPREF1085_RS10715 or HMPREF1085_RS24150 or HMPREF1085_RS15090 or HMPREF1085_RS20420 or HMPREF1085_RS03805 or HMPREF1085_RS03345 or HMPREF1085_RS04050 or HMPREF1085_RS12830 or HMPREF1085_RS27945 or HMPREF1085_RS18070 or HMPREF1085_RS09165 or HMPREF1085_RS25605 or HMPREF1085_RS14115 or HMPREF1085_RS18575 or HMPREF1085_RS27265 or HMPREF1085_RS19655) and (HMPREF1085_RS14120 or HMPREF1085_RS27940 or HMPREF1085_RS27260 or HMPREF1085_RS15095 or HMPREF1085_RS20425 or HMPREF1085_RS03340 or HMPREF1085_RS17620 or HMPREF1085_RS13220 or HMPREF1085_RS21565 or HMPREF1085_RS12835 or HMPREF1085_RS25595 or HMPREF1085_RS02595 or HMPREF1085_RS18580 or HMPREF1085_RS16130 or HMPREF1085_RS04045 or HMPREF1085_RS24215 or HMPREF1085_RS19420 or HMPREF1085_RS09175 or HMPREF1085_RS18075 or HMPREF1085_RS22905 or HMPREF1085_RS09980 or HMPREF1085_RS24145 or HMPREF1085_RS03800) and (HMPREF1085_RS27255 or HMPREF1085_RS22915 or HMPREF1085_RS12825 or HMPREF1085_RS17625 or HMPREF1085_RS12840 or HMPREF1085_RS18570 or HMPREF1085_RS03350) and (rbsD [HMPREF1085_RS22900] or rbsD [HMPREF1085_RS03335])
   MetaNetX MNXR53371

43. ethanesulfonate transport via ABC system
   ATP [cytosol] + ethanesulfonate [extracellular space] + H2O [cytosol] → ADP [cytosol] + ethanesulfonate [cytosol] + H+ [cytosol] + phosphate [cytosol]
   Genes: (HMPREF1085_RS15915 or HMPREF1085_RS04670) and HMPREF1085_RS04680 and HMPREF1085_RS04675
   MetaNetX MNXR68817

44. ethanol reversible transport via proton symport
   Ethanol [extracellular space] + H+ [extracellular space] ⇌ Ethanol [cytosol] + H+ [cytosol]

45. iron (II) transport via ABC system
   ATP [cytosol] + Fe2+ [extracellular space] + H2O [cytosol] → ADP [cytosol] + Fe2+ [cytosol] + H+ [cytosol] + phosphate [cytosol]
   Genes: feoB [HMPREF1085_RS15440] or feoB [HMPREF1085_RS15190] or feoB [WP_005342311.1] or feoB [HMPREF1085_RS02820] or feoB [WP_002576141.1] or feoB [WP_002574135.1] or HMPREF1085_RS28005
   MetaNetX MNXR2211

46. iron (III) transport via ABC system, EC 3.6.3.30
   ATP [cytosol] + Fe3+ [extracellular space] + H2O [cytosol] → ADP [cytosol] + Fe3+ [cytosol] + H+ [cytosol] + phosphate [cytosol]
   MetaNetX MNXR2227

47. iron (III) dicitrate transport via ABC system
   ATP [cytosol] + 2 Citrate [extracellular space] + Fe3+ [extracellular space] + H2O [cytosol] → ADP [cytosol] + 2 Citrate [cytosol] + Fe3+ [cytosol] + H+ [cytosol] + phosphate [cytosol]
   Genes: HMPREF1085_RS22235
   MetaNetX MNXR2236

48. Folate Transport via Proton Symport
   Folate [extracellular space] + H+ [extracellular space] ⇌ Folate [cytosol] + H+ [cytosol]
   MetaNetX MNXR99612

49. formate transport via diffusion
   Formate [extracellular space] ⇌ Formate [cytosol]

50. D-fructose transport via PEP:Pyr PTS
   D-Fructose [extracellular space] + Phosphoenolpyruvate [cytosol] → D-Fructose 1-phosphate [cytosol] + Pyruvate [cytosol]
   Genes: (HMPREF1085_RS02175 or HMPREF1085_RS27435) and (HMPREF1085_RS22725 or HMPREF1085_RS02175 or HMPREF1085_RS27435) and (HMPREF1085_RS27435 or HMPREF1085_RS02175) and unknown gene and (ptsP [HMPREF1085_RS18955] or ptsP [HMPREF1085_RS07755])
   MetaNetX MNXR82881

51. fumarate reversible transport via symport
   Fumarate [extracellular space] + H+ [extracellular space] ⇌ Fumarate [cytosol] + H+ [cytosol]
   Genes: dctP [HMPREF1085_RS24840] or dctP [HMPREF1085_RS11185] or dctP [HMPREF1085_RS19840] or HMPREF1085_RS09250 or dctP [HMPREF1085_RS13980] or HMPREF1085_RS23605 or HMPREF1085_RS00035 or HMPREF1085_RS12610 or HMPREF1085_RS09120 or HMPREF1085_RS26645 or HMPREF1085_RS12390 or HMPREF1085_RS19170 or dctP [HMPREF1085_RS09015] or HMPREF1085_RS12940 or HMPREF1085_RS01155 or HMPREF1085_RS23205 or HMPREF1085_RS28975 or dctP [HMPREF1085_RS16985] or HMPREF1085_RS19150 or HMPREF1085_RS12420 or HMPREF1085_RS19935 or HMPREF1085_RS12405 or HMPREF1085_RS28715 or HMPREF1085_RS10290 or HMPREF1085_RS17170 or HMPREF1085_RS14825 or HMPREF1085_RS03200
   MetaNetX MNXR2345

52. Galactitol transport via PEP:Pyr PTS
   galactitol [extracellular space] + Phosphoenolpyruvate [cytosol] → Galactitol 1-phosphate [cytosol] + Pyruvate [cytosol]
   Genes: HMPREF1085_RS20550 and unknown gene and (ptsP [HMPREF1085_RS18955] or ptsP [HMPREF1085_RS07755]) and (HMPREF1085_RS13510 or HMPREF1085_RS20545) and (HMPREF1085_RS13505 or HMPREF1085_RS20540)
   MetaNetX MNXR2532

53. D-galactose transport via ABC system, EC 3.6.3.17
   ATP [cytosol] + D-Galactose [extracellular space] + H2O [cytosol] → ADP [cytosol] + D-Galactose [cytosol] + H+ [cytosol] + phosphate [cytosol]
   Genes: (HMPREF1085_RS06560 or HMPREF1085_RS04355) and (HMPREF1085_RS04360 or HMPREF1085_RS06555) and (HMPREF1085_RS04345 or HMPREF1085_RS06565)
   MetaNetX MNXR50923

54. Galactose Transport (Uniport)
   D-Galactose [extracellular space] ⇌ D-Galactose [cytosol]
   MetaNetX MNXR100025

55. D-glucosamine transport via PEP:Pyr PTS
   D-Glucosamine [extracellular space] + Phosphoenolpyruvate [cytosol] → D-Glucosamine 6-phosphate [cytosol] + Pyruvate [cytosol]
   Genes: (ptsP [HMPREF1085_RS07755] or ptsP [HMPREF1085_RS18955]) and unknown gene
   MetaNetX MNXR2545

56. D-glucose transport via ABC system, EC 3.6.3.17
   ATP [cytosol] + D-glucose [extracellular space] + H2O [cytosol] → ADP [cytosol] + D-glucose [cytosol] + H+ [cytosol] + phosphate [cytosol]
   Genes: ((HMPREF1085_RS24680 or HMPREF1085_RS25660) and unknown gene and (HMPREF1085_RS24585 or HMPREF1085_RS25665 or HMPREF1085_RS00895 or HMPREF1085_RS24120 or HMPREF1085_RS24815)) or (HMPREF1085_RS22595 or HMPREF1085_RS02765)
   MetaNetX MNXR93922

57. D-glucose transport via PEP:Pyr PTS
   D-glucose [extracellular space] + Phosphoenolpyruvate [cytosol] → D-Glucose 6-phosphate [cytosol] + Pyruvate [cytosol]
   Genes: unknown genes and (ptsP [HMPREF1085_RS18955] or ptsP [HMPREF1085_RS07755]) and unknown genes or (HMPREF1085_RS27230 and HMPREF1085_RS27230)
   MetaNetX MNXR93928

58. L-glutamine transport via ABC system, EC 3.6.3.21
   ATP [cytosol] + L-glutamine [extracellular space] + H2O [cytosol] → ADP [cytosol] + L-glutamine [cytosol] + H+ [cytosol] + phosphate [cytosol]
   Genes: HMPREF1085_RS19295 and HMPREF1085_RS13795 and HMPREF1085_RS06675
   MetaNetX MNXR2704

59. L-glutamate transport via ABC system, EC 3.6.3.21
   ATP [cytosol] + L-glutamate [extracellular space] + H2O [cytosol] → ADP [cytosol] + L-glutamate [cytosol] + H+ [cytosol] + phosphate [cytosol]
   Genes: HMPREF1085_RS13790
   MetaNetX MNXR39726

60. L-glutamate transport via proton symport, reversible
   L-glutamate [extracellular space] + H+ [extracellular space] ⇌ L-glutamate [cytosol] + H+ [cytosol]
   Genes: HMPREF1085_RS25295 or HMPREF1085_RS09265 or HMPREF1085_RS02430
   MetaNetX MNXR31615

61. Glycyl-L-asparagine transport via ABC system
   ATP [cytosol] + Glycyl-L-asparagine [extracellular space] + H2O [cytosol] → ADP [cytosol] + Glycyl-L-asparagine [cytosol] + H+ [cytosol] + phosphate [cytosol]
   Genes: (HMPREF1085_RS23450 or HMPREF1085_RS25260 or HMPREF1085_RS28415 or HMPREF1085_RS03940 or HMPREF1085_RS19255 or HMPREF1085_RS23360 or HMPREF1085_RS22055 or HMPREF1085_RS25110 or HMPREF1085_RS02725 or HMPREF1085_RS22125 or HMPREF1085_RS13710 or HMPREF1085_RS02960 or HMPREF1085_RS13375) or (HMPREF1085_RS25100 or HMPREF1085_RS03930 or HMPREF1085_RS23370) or (HMPREF1085_RS13380 or HMPREF1085_RS02955 or HMPREF1085_RS22050 or HMPREF1085_RS23445 or HMPREF1085_RS13715 or HMPREF1085_RS19260 or HMPREF1085_RS25255 or HMPREF1085_RS25105 or HMPREF1085_RS02720 or HMPREF1085_RS22120 or HMPREF1085_RS23355 or HMPREF1085_RS03935 or HMPREF1085_RS28410) or (HMPREF1085_RS19280 or HMPREF1085_RS22130 or HMPREF1085_RS25240 or HMPREF1085_RS15900 or HMPREF1085_RS02965 or HMPREF1085_RS02730) or (HMPREF1085_RS23350 or HMPREF1085_RS28395 or HMPREF1085_RS13705 or HMPREF1085_RS03920 or HMPREF1085_RS08855 or HMPREF1085_RS25115 or HMPREF1085_RS23455 or HMPREF1085_RS13385 or HMPREF1085_RS22030)
   MetaNetX MNXR66738

62. Glycyl-L-aspartate transport via ABC system
   ATP [cytosol] + Glycyl-L-aspartate [extracellular space] + H2O [cytosol] → ADP [cytosol] + Glycyl-L-aspartate [cytosol] + H+ [cytosol] + phosphate [cytosol]
   Genes: (HMPREF1085_RS22055 or HMPREF1085_RS25110 or HMPREF1085_RS02725 or HMPREF1085_RS22125 or HMPREF1085_RS02960 or HMPREF1085_RS13710 or HMPREF1085_RS13375 or HMPREF1085_RS23450 or HMPREF1085_RS25260 or HMPREF1085_RS28415 or HMPREF1085_RS03940 or HMPREF1085_RS23360 or HMPREF1085_RS19255) or (HMPREF1085_RS25100 or HMPREF1085_RS03930 or HMPREF1085_RS23370) or (HMPREF1085_RS22120 or HMPREF1085_RS23355 or HMPREF1085_RS03935 or HMPREF1085_RS02720 or HMPREF1085_RS28410 or HMPREF1085_RS25255 or HMPREF1085_RS25105 or HMPREF1085_RS13715 or HMPREF1085_RS19260 or HMPREF1085_RS13380 or HMPREF1085_RS02955 or HMPREF1085_RS22050 or HMPREF1085_RS23445) or (HMPREF1085_RS25240 or HMPREF1085_RS15900 or HMPREF1085_RS02965 or HMPREF1085_RS02730 or HMPREF1085_RS19280 or HMPREF1085_RS22130) or (HMPREF1085_RS08855 or HMPREF1085_RS25115 or HMPREF1085_RS23455 or HMPREF1085_RS13385 or HMPREF1085_RS22030 or HMPREF1085_RS23350 or HMPREF1085_RS28395 or HMPREF1085_RS13705 or HMPREF1085_RS03920)
   MetaNetX MNXR66732

63. Glycine betaine transport via proton symport, reversible
   glycine betaine [extracellular space] + H+ [extracellular space] ⇌ glycine betaine [cytosol] + H+ [cytosol]
   Genes: HMPREF1085_RS18115 or HMPREF1085_RS23910
   MetaNetX MNXR2745

64. sn-Glycerol 3-phosphate transport via ABC system, EC 3.6.3.20
   ATP [cytosol] + Glycerol 3-phosphate [extracellular space] + H2O [cytosol] → ADP [cytosol] + Glycerol 3-phosphate [cytosol] + H+ [cytosol] + phosphate [cytosol]
   Genes: (HMPREF1085_RS14195 or HMPREF1085_RS10100 or HMPREF1085_RS24560 or HMPREF1085_RS24115 or HMPREF1085_RS19585 or HMPREF1085_RS24810 or HMPREF1085_RS01670 or HMPREF1085_RS15330 or HMPREF1085_RS22610 or HMPREF1085_RS05900 or HMPREF1085_RS08915 or HMPREF1085_RS28440) or (HMPREF1085_RS22605 or HMPREF1085_RS05895) or HMPREF1085_RS22600
   MetaNetX MNXR2750

65. Gly-Cys ABC transporter
   ATP [cytosol] + Gly-Cys [extracellular space] + H2O [cytosol] → ADP [cytosol] + Gly-Cys [cytosol] + H+ [cytosol] + phosphate [cytosol]
   Genes: (HMPREF1085_RS25260 or HMPREF1085_RS23450 or HMPREF1085_RS23360 or HMPREF1085_RS19255 or HMPREF1085_RS28415 or HMPREF1085_RS03940 or HMPREF1085_RS22125 or HMPREF1085_RS02725 or HMPREF1085_RS25110 or HMPREF1085_RS22055 or HMPREF1085_RS13375 or HMPREF1085_RS13710 or HMPREF1085_RS02960) or (HMPREF1085_RS23370 or HMPREF1085_RS03930 or HMPREF1085_RS25100) or (HMPREF1085_RS02955 or HMPREF1085_RS22050 or HMPREF1085_RS13380 or HMPREF1085_RS23445 or HMPREF1085_RS13715 or HMPREF1085_RS19260 or HMPREF1085_RS25255 or HMPREF1085_RS25105 or HMPREF1085_RS22120 or HMPREF1085_RS23355 or HMPREF1085_RS03935 or HMPREF1085_RS02720 or HMPREF1085_RS28410) or (HMPREF1085_RS02730 or HMPREF1085_RS02965 or HMPREF1085_RS15900 or HMPREF1085_RS25240 or HMPREF1085_RS19280 or HMPREF1085_RS22130) or (HMPREF1085_RS23455 or HMPREF1085_RS25115 or HMPREF1085_RS08855 or HMPREF1085_RS22030 or HMPREF1085_RS13385 or HMPREF1085_RS03920 or HMPREF1085_RS28395 or HMPREF1085_RS23350 or HMPREF1085_RS13705)
   MetaNetX MNXR29608

66. Glycerol Transport via Channel
   Glycerol [cytosol] ⇌ Glycerol [extracellular space]
   Genes: HMPREF1085_RS02105
   MetaNetX MNXR100343

67. Glycyl-L-glutamine transport via ABC system
   ATP [cytosol] + Glycyl-L-glutamine [extracellular space] + H2O [cytosol] → ADP [cytosol] + Glycyl-L-glutamine [cytosol] + H+ [cytosol] + phosphate [cytosol]
   Genes: (HMPREF1085_RS13710 or HMPREF1085_RS02960 or HMPREF1085_RS13375 or HMPREF1085_RS25110 or HMPREF1085_RS22055 or HMPREF1085_RS22125 or HMPREF1085_RS02725 or HMPREF1085_RS03940 or HMPREF1085_RS28415 or HMPREF1085_RS19255 or HMPREF1085_RS23360 or HMPREF1085_RS23450 or HMPREF1085_RS25260) or (HMPREF1085_RS25100 or HMPREF1085_RS23370 or HMPREF1085_RS03930) or (HMPREF1085_RS28410 or HMPREF1085_RS02720 or HMPREF1085_RS22120 or HMPREF1085_RS23355 or HMPREF1085_RS03935 or HMPREF1085_RS25105 or HMPREF1085_RS25255 or HMPREF1085_RS19260 or HMPREF1085_RS13715 or HMPREF1085_RS23445 or HMPREF1085_RS22050 or HMPREF1085_RS02955 or HMPREF1085_RS13380) or (HMPREF1085_RS25240 or HMPREF1085_RS02965 or HMPREF1085_RS15900 or HMPREF1085_RS02730 or HMPREF1085_RS19280 or HMPREF1085_RS22130) or (HMPREF1085_RS13705 or HMPREF1085_RS28395 or HMPREF1085_RS23350 or HMPREF1085_RS03920 or HMPREF1085_RS23455 or HMPREF1085_RS25115 or HMPREF1085_RS08855 or HMPREF1085_RS22030 or HMPREF1085_RS13385)
   MetaNetX MNXR66739

68. Glycyl-L-glutamate transport via ABC system
   ATP [cytosol] + Glycyl-L-glutamate [extracellular space] + H2O [cytosol] → ADP [cytosol] + Glycyl-L-glutamate [cytosol] + H+ [cytosol] + phosphate [cytosol]
   Genes: (HMPREF1085_RS13375 or HMPREF1085_RS13710 or HMPREF1085_RS02960 or HMPREF1085_RS02725 or HMPREF1085_RS22125 or HMPREF1085_RS25110 or HMPREF1085_RS22055 or HMPREF1085_RS23360 or HMPREF1085_RS19255 or HMPREF1085_RS03940 or HMPREF1085_RS28415 or HMPREF1085_RS25260 or HMPREF1085_RS23450) or (HMPREF1085_RS23370 or HMPREF1085_RS03930 or HMPREF1085_RS25100) or (HMPREF1085_RS28410 or HMPREF1085_RS23355 or HMPREF1085_RS03935 or HMPREF1085_RS22120 or HMPREF1085_RS02720 or HMPREF1085_RS25105 or HMPREF1085_RS25255 or HMPREF1085_RS19260 or HMPREF1085_RS13715 or HMPREF1085_RS23445 or HMPREF1085_RS02955 or HMPREF1085_RS13380 or HMPREF1085_RS22050) or (HMPREF1085_RS19280 or HMPREF1085_RS22130 or HMPREF1085_RS25240 or HMPREF1085_RS02965 or HMPREF1085_RS15900 or HMPREF1085_RS02730) or (HMPREF1085_RS03920 or HMPREF1085_RS28395 or HMPREF1085_RS13705 or HMPREF1085_RS23350 or HMPREF1085_RS13385 or HMPREF1085_RS22030 or HMPREF1085_RS25115 or HMPREF1085_RS08855 or HMPREF1085_RS23455)
   MetaNetX MNXR66729

69. Transport of Glycylleucine by the Apical Pept1 Amino Acid Transporters
   Glycylleucine [extracellular space] + H+ [extracellular space] → Glycylleucine [cytosol] + H+ [cytosol]
   Genes: (HMPREF1085_RS13710 or HMPREF1085_RS02960 or HMPREF1085_RS13375 or HMPREF1085_RS25110 or HMPREF1085_RS22055 or HMPREF1085_RS02725 or HMPREF1085_RS22125 or HMPREF1085_RS03940 or HMPREF1085_RS28415 or HMPREF1085_RS19255 or HMPREF1085_RS23360 or HMPREF1085_RS23450 or HMPREF1085_RS25260) or (HMPREF1085_RS25100 or HMPREF1085_RS23370 or HMPREF1085_RS03930) or (HMPREF1085_RS02955 or HMPREF1085_RS13380 or HMPREF1085_RS22050 or HMPREF1085_RS23445 or HMPREF1085_RS13715 or HMPREF1085_RS19260 or HMPREF1085_RS25255 or HMPREF1085_RS25105 or HMPREF1085_RS02720 or HMPREF1085_RS23355 or HMPREF1085_RS22120 or HMPREF1085_RS03935 or HMPREF1085_RS28410) or (HMPREF1085_RS02730 or HMPREF1085_RS15900 or HMPREF1085_RS02965 or HMPREF1085_RS25240 or HMPREF1085_RS22130 or HMPREF1085_RS19280) or (HMPREF1085_RS23455 or HMPREF1085_RS25115 or HMPREF1085_RS08855 or HMPREF1085_RS22030 or HMPREF1085_RS13385 or HMPREF1085_RS28395 or HMPREF1085_RS23350 or HMPREF1085_RS13705 or HMPREF1085_RS03920)
   MetaNetX MNXR100350

70. Glycyl-L-methionine transport via ABC system
   ATP [cytosol] + Glycyl-L-methionine [extracellular space] + H2O [cytosol] → ADP [cytosol] + Glycyl-L-methionine [cytosol] + H+ [cytosol] + phosphate [cytosol]
   Genes: (HMPREF1085_RS13375 or HMPREF1085_RS13710 or HMPREF1085_RS02960 or HMPREF1085_RS22125 or HMPREF1085_RS02725 or HMPREF1085_RS22055 or HMPREF1085_RS25110 or HMPREF1085_RS19255 or HMPREF1085_RS23360 or HMPREF1085_RS03940 or HMPREF1085_RS28415 or HMPREF1085_RS25260 or HMPREF1085_RS23450) or (HMPREF1085_RS25100 or HMPREF1085_RS23370 or HMPREF1085_RS03930) or (HMPREF1085_RS28410 or HMPREF1085_RS02720 or HMPREF1085_RS23355 or HMPREF1085_RS22120 or HMPREF1085_RS03935 or HMPREF1085_RS25105 or HMPREF1085_RS25255 or HMPREF1085_RS19260 or HMPREF1085_RS13715 or HMPREF1085_RS23445 or HMPREF1085_RS13380 or HMPREF1085_RS22050 or HMPREF1085_RS02955) or (HMPREF1085_RS22130 or HMPREF1085_RS19280 or HMPREF1085_RS02965 or HMPREF1085_RS15900 or HMPREF1085_RS02730 or HMPREF1085_RS25240) or (HMPREF1085_RS28395 or HMPREF1085_RS13705 or HMPREF1085_RS23350 or HMPREF1085_RS03920 or HMPREF1085_RS25115 or HMPREF1085_RS08855 or HMPREF1085_RS23455 or HMPREF1085_RS13385 or HMPREF1085_RS22030)
   MetaNetX MNXR66730

Subsystem: Transport, extracellular